Styrene degradation in Methylocella silvestris (strain BL2 / DSM 15510 / NCIMB 13906)
Subsystem of Path2Models BMID000000141260, a genome-scale metabolic model of Methylocella silvestris (strain BL2 / DSM 15510 / NCIMB 13906). It holds 10 reactions and 12 genes.
The model assigns no subsystems; reactions are grouped by the KEGG pathway of their KEGG reaction, so a group may be only a fragment of its pathway. Arrows are two-way because the pipeline did not curate directions.

1. Phenylacetaldehyde:NAD+ oxidoreductase (MNXR652_i), EC 1.2.1.39, 1.2.1.5
   H2O + phenylacetaldehyde + NAD(+) <=> 2 H(+) + NADH(2-) + phenylacetate  (intracellular)
   Genes: Msil_3881
   KEGG R02536

2. phenylacetonitrile aminohydrolase (MNXR17615_i), EC 3.5.5.1
   2 H2O + phenylacetonitrile <=> NH4(+) + phenylacetate  (intracellular)
   Genes: Msil_3811
   KEGG R07855

3. R05551 (MNXR55043_i), EC 3.5.1.4, 3.5.1.49
   H2O + acrylamide <=> acrylate + NH4(+)  (intracellular)
   KEGG R05551

4. Acrylonitrile aminohydrolase (MNXR9964_i), EC 3.5.5.1, 3.5.5.5, 3.5.5.7
   H(+) + 2 H2O + acrylonitrile <=> H(+) + acrylate + NH4(+)  (intracellular)
   KEGG R05358

5. 2-phenylacetamide hydro-lyase (nitrile-forming) (MNXR17614_i), EC 4.2.1.84
   H2O + phenylacetonitrile <=> 2-phenylacetamide  (intracellular)
   Genes: Msil_3459 or Msil_3460
   KEGG R07854

6. acrylamide hydro-lyase (MNXR11690_i), EC 4.2.1.66, 4.2.1.84
   H2O + acrylonitrile <=> acrylamide  (intracellular)
   Genes: Msil_3459 or Msil_3460 or MetaCyc_GCND_3511_MONOMER or MetaCyc_GCND_3513_MONOMER or MetaCyc_GCND_3512_MONOMER
   KEGG R05379

7. R05404 (MNXR41878_i), EC 1.13.11.2
   H(+) + 2-Hydroxy-6-oxoocta-2,4,7-trienoate <=> dioxygen + 3-Vinylcatechol  (intracellular)
   Genes: Msil_1474
   KEGG R05404

8. Homogentisate:oxygen 1,2-oxidoreductase (decyclizing) (MNXR2959_i), EC 1.13.11.5
   H(+) + 4-maleylacetoacetate <=> homogentisate + dioxygen  (intracellular)
   KEGG R02519

9. 4-Maleylacetoacetate cis-trans-isomerase (MNXR3379_i), EC 5.2.1.2
   4-maleylacetoacetate <=> 4-fumarylacetoacetate(2-)  (intracellular)
   KEGG R03181

10. 4-fumarylacetoacetate fumarylhydrolase (MNXR2339_i), EC 3.7.1.2
   H2O + 4-fumarylacetoacetate(2-) <=> H(+) + acetoacetate + fumarate(2-)  (intracellular)
   Genes: MetaCyc_GCND_896_MONOMER or MetaCyc_GCND_1129_MONOMER or MetaCyc_GCND_3211_MONOMER or MetaCyc_GCND_3451_MONOMER
   KEGG R01364